One subsystem of 1491.662 (emmamglass/PATHGENN), a genome-scale metabolic model of Clostridium botulinum: 3 reactions and 5 genes.
The model file names no subsystems; reactions are grouped by the subsystem or pathway that their identifiers have in BiGG, VMH, KEGG or MetaCyc, so a group may be only a fragment of its pathway.
Gene identifiers with a prefix, such as cbo:CBO1660, appear to be sequence matches in KEGG and can belong to other species.

1. ALAR, EC 5.1.1.1
   L-Alanine <-> D-Alanine  (cytosol)
   Genes: cbo:CBO1660 or cbl:CLK_2830

2. ALAALAr, EC 6.3.2.4
   ATP + 2 D-Alanine -> ADP + Phosphate + H+ + Ala-Ala  (cytosol)
   Genes: emt:CPZ25_010890 or cbo:CBO0452

3. D-Alanine:poly(ribitol phosphate) ligase (AMP-forming), EC 6.1.1.13
   (Ribitol phosphate)n + ATP + D-Alanine <-> O-D-Alanyl-poly(ribitol phosphate) + PPi + AMP + H+  (cytosol)
   Genes: erh:ERH_0208

Genes: cbo:CBO1660, cbl:CLK_2830, emt:CPZ25_010890, cbo:CBO0452, erh:ERH_0208

Subsystem: D-Alanine metabolism